De Novo Triacylglycerol Biosynthesis TG(10:0/a-13:0/a-25:0) (SMP0101465, PW102505)

Organism: Mus musculus
Category: Metabolic
Propagated by homology from PW032837

Steps
1. NADH + Dihydroxyacetone phosphate + Hydrogen Ion => NAD + Glycerol 3-phosphate; enzyme: Glycerol-3-phosphate dehydrogenase [NAD(+)], cytoplasmic (Gpd1)
2. Decanoyl-CoA + Glycerol 3-phosphate => Coenzyme A + LPA(10:0/0:0); enzyme: Glycerol-3-phosphate acyltransferase 1, mitochondrial (Gpam)
3. Transport: LPA(10:0/0:0) [Mitochondrial Outer Membrane] => LPA(10:0/0:0) [Endoplasmic Reticulum Membrane]
4. Anteisotridecanoyl-CoA + LPA(10:0/0:0) => Coenzyme A + PA(10:0/a-13:0); enzyme: 1-acyl-sn-glycerol-3-phosphate acyltransferase beta (Agpat2)
5. PA(10:0/a-13:0) + Water => DG(10:0/a-13:0/0:0) + Phosphate; enzyme: Phosphatidate phosphatase LPIN1 (Lpin1)
6. DG(10:0/a-13:0/0:0) + Anteisopentacosanoyl-CoA => Coenzyme A + TG(10:0/a-13:0/a-25:0); enzyme: Diacylglycerol O-acyltransferase 1 (Dgat1)

Linked pathways
Glycolysis via Dihydroxyacetone phosphate

Proteins
Diacylglycerol O-acyltransferase 1 (Dgat1, Q9Z2A7); Glycerol-3-phosphate acyltransferase 1, mitochondrial (Gpam, Q61586); Phosphatidate phosphatase LPIN1 (Lpin1, Q91ZP3); 1-acyl-sn-glycerol-3-phosphate acyltransferase beta (Agpat2, Q8K3K7); Glycerol-3-phosphate dehydrogenase [NAD(+)], cytoplasmic (Gpd1, P13707)

Metabolites
Anteisopentacosanoyl-CoA; Anteisotridecanoyl-CoA; Coenzyme A; DG(10:0/a-13:0/0:0); Decanoyl-CoA; Dihydroxyacetone phosphate; Glycerol 3-phosphate; Hydrogen Ion; LPA(10:0/0:0); NAD; NADH; PA(10:0/a-13:0); Phosphate; TG(10:0/a-13:0/a-25:0); Water

Description
A triglyceride (TG, triacylglycerol, TAG, or triacylglyceride) is an ester derived from glycerol and three fatty acids. Triglycerides are the main constituents of body fat in humans and other animals, as well as vegetable fat. They are also present in the blood to enable the bidirectional transference of adipose fat and blood glucose from the liver, and are a major component of human skin oils (Wikipedia). De novo biosynthesis of triglycerides is also known as the phosphatidic acid pathway, and it is mainly associated with the liver and adipose tissue. All membrane-localized enzymes are coloured dark green in the image. First, dihydroxyacetone phosphate (or glycerone phosphate) from glycolysis is used by the cytosolic enzyme glycerol-3-phosphate dehydrogenase [NAD(+)] to synthesize sn-glycerol 3-phosphate. Second, the mitochondrial outer membrane enzyme glycerol-3-phosphate acyltransferase esterifies an acyl-group to the sn-1 position of sn-glycerol 3-phosphate to form 1-acyl-sn-glycerol 3-phosphate (lysophosphatidic acid or LPA). The next three steps are localized to the endoplasmic reticulum membrane. The enzyme 1-acyl-sn-glycerol-3-phosphate acyltransferase converts LPA into phosphatidic acid (1,2-diacyl-sn-glycerol 3-phosphate) by esterifying an acyl-group to the sn-2 position of the glycerol backbone. Next, magnesium-dependent phosphatidate phosphatase catalyzes the conversion of phosphatidic acid into diacylglycerol. Last, the enzyme diacylglycerol O-acyltransferase synthesizes triacylglycerol from diacylglycerol and a fatty acyl-CoA.

References
PMID 8944226